Pathway: beta-Alanine metabolism - Proteus mirabilis HI4320
KEGG pathway pmr00410
Organism: Proteus mirabilis HI4320 (Prokaryotes > Bacteria > Enterobacteria > Proteus)
Projected from a reference pathway through KEGG orthologs, so not all of it need apply to this organism.
Class: Metabolism > Metabolism of other amino acids

Reactions:
  Propenoyl-CoA <=> 3-Hydroxypropionyl-CoA. 3-Hydroxypropionyl-CoA <=> Propenoyl-CoA + H2O (R03045, EC 4.2.1.17). Catalysed by 3-hydroxyacyl-CoA dehydrogenase / enoyl-CoA hydratase / 3-hydroxybutyryl-CoA epimerase: fadJ (PMI1807); 3-hydroxyacyl-CoA dehydrogenase / enoyl-CoA hydratase / 3-hydroxybutyryl-CoA epimerase / enoyl-CoA isomerase: fadB (PMI3550).
  beta-Alanine => Pantothenate. ATP + (R)-Pantoate + beta-Alanine <=> AMP + Diphosphate + Pantothenate (R02473, EC 6.3.2.1). Catalysed by pantoate--beta-alanine ligase: panC (PMI0195).
  L-Aspartate => beta-Alanine. L-Aspartate <=> beta-Alanine + CO2 (R00489, EC 4.1.1.11, 4.1.1.15). Catalysed by aspartate 1-decarboxylase: panD (PMI0194); glutamate decarboxylase: gadB (PMI1407).
  3-Ureidopropionate <=> beta-Alanine. 3-Ureidopropionate + H2O <=> beta-Alanine + CO2 + Ammonia (R00905, EC 3.5.1.6). Catalysed by beta-ureidopropionase / N-carbamoyl-L-amino-acid hydrolase: PMI0287.
  3-Aminopropanal => beta-Alanine. 3-Aminopropanal + NAD+ + H2O <=> beta-Alanine + NADH + H+ (R00904, EC 1.2.1.3). Catalysed by aldehyde dehydrogenase (NAD+): aldB (PMI2113).
  4-Aminobutyraldehyde => 4-Aminobutanoate. 4-Aminobutyraldehyde + NAD+ + H2O <=> 4-Aminobutanoate + NADH + H+ (R02549, EC 1.2.1.3). Catalysed by aldehyde dehydrogenase (NAD+): aldB.
